AGORA2 Desulfitobacterium hafniense Y51: Histidine metabolism
Organism: Desulfitobacterium hafniense Y51
12 reactions and 15 genes.

- ATP + 5-Phospho-alpha-D-ribose 1-diphosphate -> Diphosphate + 1-(5-Phosphoribosyl)-ATP in the cytosol. ATP phosphoribosyltransferase (EC 2.4.2.17), encoded by DSY_RS20780 or (DSY_RS20785 and unknown gene).
- Water + 1-(5-Phosphoribosyl)-ATP -> proton + Diphosphate + 1-(5-Phosphoribosyl)-AMP in the cytosol. phosphoribosyl-ATP pyrophosphatase (EC 3.6.1.31), encoded by DSY_RS20745 and DSY_RS20745.
- Water + 1-(5-Phosphoribosyl)-AMP -> 1-(5-Phosphoribosyl)-5-[(5-phosphoribosylamino)methylideneamino]imidazole-4-carboxamide in the cytosol. phosphoribosyl-AMP cyclohydrolase (EC 3.5.4.19), encoded by DSY_RS20745 and DSY_RS20745.
- 1-(5-Phosphoribosyl)-5-[(5-phosphoribosylamino)methylideneamino]imidazole-4-carboxamide <-> 5-[(5-phospho-1-deoxyribulos-1-ylamino)methylideneamino]-1-(5-phosphoribosyl)imidazole-4-carboxamide in the cytosol. 1-(5-phosphoribosyl)-5-[(5-phosphoribosylamino)methylideneamino)imidazole-4-carboxamide isomerase (EC 5.3.1.16), encoded by DSY_RS20755.
- L-glutamine + 5-[(5-phospho-1-deoxyribulos-1-ylamino)methylideneamino]-1-(5-phosphoribosyl)imidazole-4-carboxamide -> 5-Amino-1-(5-Phospho-D-ribosyl)imidazole-4-carboxamide + D-erythro-1-(Imidazol-4-yl)glycerol 3-phosphate + L-glutamate + proton in the cytosol. Imidazole-glycerol-3-phosphate synthase (EC 2.4.2.-), encoded by DSY_RS20750 and DSY_RS20760.
- D-erythro-1-(Imidazol-4-yl)glycerol 3-phosphate -> Water + 3-(Imidazol-4-yl)-2-oxopropyl phosphate in the cytosol. imidazoleglycerol-phosphate dehydratase (EC 4.2.1.19), encoded by DSY_RS20765.
- 2-Oxoglutarate + L-Histidinol phosphate <-> L-glutamate + 3-(Imidazol-4-yl)-2-oxopropyl phosphate in the cytosol. Histidinol-phosphate aminotransferase (EC 2.6.1.9), encoded by unknown gene and DSY_RS20770.
- Water + L-Histidinol phosphate -> L-Histidinol + hydrogenphosphate in the cytosol. histidinol-phosphatase (EC 3.1.3.15), encoded by DSY_RS15650 or DSY_RS05515.
- L-Histidinol + Nicotinamide adenine dinucleotide <-> proton + L-Histidinal + Nicotinamide adenine dinucleotide - reduced in the cytosol. L-histidinol:NAD+ oxidoreductase, encoded by DSY_RS20775.
- Water + L-Histidinal + Nicotinamide adenine dinucleotide -> 2 proton + L-histidine + Nicotinamide adenine dinucleotide - reduced in the cytosol. L-histidinal:NAD+ oxidoreductase, encoded by DSY_RS20775.
- Water + imidazole-4-acetaldehyde + Nicotinamide adenine dinucleotide -> 2 proton + imidazol-4-ylacetate + Nicotinamide adenine dinucleotide - reduced in the cytosol. Imidazole Acetaldeyde Dehydrogenase (EC 1.2.1.3), encoded by DSY_RS01365 or DSY_RS05895.
- Water + Indole-3-acetamide -> indole-3-acetate + Ammonium in the cytosol. iad[c] amidohydrolase (EC 3.5.1.4), encoded by DSY_RS19085 or DSY_RS01795.

Genes: DSY_RS20780, DSY_RS20785, DSY_RS20775, DSY_RS15650, DSY_RS05515, DSY_RS20770, DSY_RS20750, DSY_RS20760, DSY_RS20765, DSY_RS01365, DSY_RS05895, DSY_RS19085, DSY_RS01795, DSY_RS20745, DSY_RS20755